One subsystem of bin33.mdl (vicru93/Community-scale-metabolic-modelling-in-AD), a genome-scale metabolic model of an organism or community that the file does not name: 19 reactions and 22 genes.
The model file names no subsystems; reactions are grouped by the subsystem or pathway that their identifiers have in BiGG, VMH, KEGG or MetaCyc, so a group may be only a fragment of its pathway.

- UTP + D-Tagatose 6-phosphate => UDP + H+ + D-Tagatose 1,6-biphosphate in the cytosol. UTP:D-Tagatose 6-phosphate 1-phosphotransferase (EC 2.7.1.11), encoded by bin33_SPAdes_re-assembly_contigs.fa_assembly.RAST.CDS.456 and bin33_SPAdes_re-assembly_contigs.fa_assembly.RAST.CDS.268 and bin33_SPAdes_re-assembly_contigs.fa_assembly.RAST.CDS.268_mRNA and bin33_SPAdes_re-assembly_contigs.fa_assembly.RAST.CDS.456_mRNA.
- ATP + D-Tagatose 6-phosphate <=> ADP + H+ + D-Tagatose 1,6-biphosphate in the cytosol. ATP:D-tagatose-6-phosphate 1-phosphotransferase (EC 2.7.1.11, 2.7.1.56, 2.7.1.144), encoded by bin33_SPAdes_re-assembly_contigs.fa_assembly.RAST.CDS.456 and bin33_SPAdes_re-assembly_contigs.fa_assembly.RAST.CDS.268 and bin33_SPAdes_re-assembly_contigs.fa_assembly.RAST.CDS.268_mRNA and bin33_SPAdes_re-assembly_contigs.fa_assembly.RAST.CDS.456_mRNA.
- ITP + D-Tagatose 6-phosphate <=> H+ + IDP + D-Tagatose 1,6-biphosphate in the cytosol. ITP:D-Tagatose 6-phosphate 1-phosphotransferase (EC 2.7.1.11), encoded by bin33_SPAdes_re-assembly_contigs.fa_assembly.RAST.CDS.456 and bin33_SPAdes_re-assembly_contigs.fa_assembly.RAST.CDS.268 and bin33_SPAdes_re-assembly_contigs.fa_assembly.RAST.CDS.268_mRNA and bin33_SPAdes_re-assembly_contigs.fa_assembly.RAST.CDS.456_mRNA.
- H2O + Galactinol <=> Galactose + L-Inositol in the cytosol. 3-O-alpha-D-Galactosyl-1D-myo-inositol galactohydrolase (EC 3.2.1.22), encoded by bin33_SPAdes_re-assembly_contigs.fa_assembly.RAST.CDS.1154 and bin33_SPAdes_re-assembly_contigs.fa_assembly.RAST.CDS.543_mRNA and bin33_SPAdes_re-assembly_contigs.fa_assembly.RAST.CDS.543 and bin33_SPAdes_re-assembly_contigs.fa_assembly.RAST.CDS.1154_mRNA.
- H2O + Epimelibiose <=> Galactose + D-Mannose in the cytosol. Epimelibiose galactohydrolase (EC 3.2.1.22), encoded by bin33_SPAdes_re-assembly_contigs.fa_assembly.RAST.CDS.1154 and bin33_SPAdes_re-assembly_contigs.fa_assembly.RAST.CDS.543_mRNA and bin33_SPAdes_re-assembly_contigs.fa_assembly.RAST.CDS.543 and bin33_SPAdes_re-assembly_contigs.fa_assembly.RAST.CDS.1154_mRNA.
- H2O + Melibiose <=> D-Glucose + Galactose in the cytosol. melibiose galactohydrolase (EC 3.2.1.22), encoded by bin33_SPAdes_re-assembly_contigs.fa_assembly.RAST.CDS.1154 and bin33_SPAdes_re-assembly_contigs.fa_assembly.RAST.CDS.543_mRNA and bin33_SPAdes_re-assembly_contigs.fa_assembly.RAST.CDS.543 and bin33_SPAdes_re-assembly_contigs.fa_assembly.RAST.CDS.1154_mRNA.
- H2O + Galactosylglycerol <=> Glycerol + Galactose in the cytosol. Galactosylglycerol galactohydrolase (EC 3.2.1.22), encoded by bin33_SPAdes_re-assembly_contigs.fa_assembly.RAST.CDS.1154 and bin33_SPAdes_re-assembly_contigs.fa_assembly.RAST.CDS.543_mRNA and bin33_SPAdes_re-assembly_contigs.fa_assembly.RAST.CDS.543 and bin33_SPAdes_re-assembly_contigs.fa_assembly.RAST.CDS.1154_mRNA.
- ATP + Galactose => ADP + H+ + D-Galactose 1-phosphate in the cytosol. ATP:D-galactose 1-phosphotransferase (EC 2.7.1.6), encoded by bin33_SPAdes_re-assembly_contigs.fa_assembly.RAST.CDS.900 and bin33_SPAdes_re-assembly_contigs.fa_assembly.RAST.CDS.900_mRNA.
- UTP + D-Galactose 1-phosphate => PPi + UDP-galactose in the cytosol. UTP:alpha-D-galactose-1-phosphate uridylyltransferase (EC 2.7.7.10), encoded by bin33_SPAdes_re-assembly_contigs.fa_assembly.RAST.CDS.901_mRNA and bin33_SPAdes_re-assembly_contigs.fa_assembly.RAST.CDS.901.
- UDP-glucose <=> UDP-galactose in the cytosol. UDPglucose 4-epimerase (EC 5.1.3.2), encoded by bin33_SPAdes_re-assembly_contigs.fa_assembly.RAST.CDS.1177_mRNA and bin33_SPAdes_re-assembly_contigs.fa_assembly.RAST.CDS.1177.
- UDP-glucose + D-Galactose 1-phosphate <=> UDP-galactose + Glucose-1-phosphate in the cytosol. UDPglucose:alpha-D-galactose-1-phosphate uridylyltransferase (EC 2.7.7.12), encoded by bin33_SPAdes_re-assembly_contigs.fa_assembly.RAST.CDS.901_mRNA and bin33_SPAdes_re-assembly_contigs.fa_assembly.RAST.CDS.901.
- ATP + alpha-D-Galactose <=> ADP + H+ + D-Galactose 1-phosphate in the cytosol. ATP:D-galactose 1-phosphotransferase (EC 2.7.1.6), encoded by bin33_SPAdes_re-assembly_contigs.fa_assembly.RAST.CDS.900 and bin33_SPAdes_re-assembly_contigs.fa_assembly.RAST.CDS.900_mRNA.
- H2O + Melibiitol <=> Galactose + Sorbitol in the cytosol. Melibiitol galactohydrolase (EC 3.2.1.22), encoded by bin33_SPAdes_re-assembly_contigs.fa_assembly.RAST.CDS.1154 and bin33_SPAdes_re-assembly_contigs.fa_assembly.RAST.CDS.543_mRNA and bin33_SPAdes_re-assembly_contigs.fa_assembly.RAST.CDS.543 and bin33_SPAdes_re-assembly_contigs.fa_assembly.RAST.CDS.1154_mRNA.
- Galactose <=> alpha-D-Galactose in the cytosol. D-galactose 1-epimerase, encoded by bin33_SPAdes_re-assembly_contigs.fa_assembly.RAST.CDS.902_mRNA and bin33_SPAdes_re-assembly_contigs.fa_assembly.RAST.CDS.902.
- H2O + LACT <=> Galactose + ALPHA-D-GLUCOSE in the cytosol. Lactose galactohydrolase (EC 3.2.1.108, 3.2.1.23), encoded by bin33_SPAdes_re-assembly_contigs.fa_assembly.RAST.CDS.666_mRNA and bin33_SPAdes_re-assembly_contigs.fa_assembly.RAST.CDS.981 and bin33_SPAdes_re-assembly_contigs.fa_assembly.RAST.CDS.1156_mRNA and bin33_SPAdes_re-assembly_contigs.fa_assembly.RAST.CDS.1156 and bin33_SPAdes_re-assembly_contigs.fa_assembly.RAST.CDS.981_mRNA and bin33_SPAdes_re-assembly_contigs.fa_assembly.RAST.CDS.666.
- CTP + D-Tagatose 6-phosphate => H+ + CDP + D-Tagatose 1,6-biphosphate in the cytosol. CTP:D-Tagatose 6-phosphate 1-phosphotransferase (EC 2.7.1.11), encoded by bin33_SPAdes_re-assembly_contigs.fa_assembly.RAST.CDS.456 and bin33_SPAdes_re-assembly_contigs.fa_assembly.RAST.CDS.268 and bin33_SPAdes_re-assembly_contigs.fa_assembly.RAST.CDS.268_mRNA and bin33_SPAdes_re-assembly_contigs.fa_assembly.RAST.CDS.456_mRNA.
- H2O + Stachyose => Galactose + Melitose in the cytosol. a-galactosidase (stachyose) (EC 3.2.1.22), encoded by bin33_SPAdes_re-assembly_contigs.fa_assembly.RAST.CDS.1154 and bin33_SPAdes_re-assembly_contigs.fa_assembly.RAST.CDS.543_mRNA and bin33_SPAdes_re-assembly_contigs.fa_assembly.RAST.CDS.543 and bin33_SPAdes_re-assembly_contigs.fa_assembly.RAST.CDS.1154_mRNA.
- H2O + Melitose => Sucrose + Galactose in the cytosol. Raffinose galactohydrolase (EC 3.2.1.22), encoded by bin33_SPAdes_re-assembly_contigs.fa_assembly.RAST.CDS.1154 and bin33_SPAdes_re-assembly_contigs.fa_assembly.RAST.CDS.543_mRNA and bin33_SPAdes_re-assembly_contigs.fa_assembly.RAST.CDS.543 and bin33_SPAdes_re-assembly_contigs.fa_assembly.RAST.CDS.1154_mRNA.
- H2O + Manninotriose => Galactose + Melibiose in the cytosol. rxn03838 (EC 3.2.1.22), encoded by bin33_SPAdes_re-assembly_contigs.fa_assembly.RAST.CDS.1154 and bin33_SPAdes_re-assembly_contigs.fa_assembly.RAST.CDS.543_mRNA and bin33_SPAdes_re-assembly_contigs.fa_assembly.RAST.CDS.543 and bin33_SPAdes_re-assembly_contigs.fa_assembly.RAST.CDS.1154_mRNA.

Genes: bin33_SPAdes_re-assembly_contigs.fa_assembly.RAST.CDS.456, bin33_SPAdes_re-assembly_contigs.fa_assembly.RAST.CDS.268, bin33_SPAdes_re-assembly_contigs.fa_assembly.RAST.CDS.268_mRNA, bin33_SPAdes_re-assembly_contigs.fa_assembly.RAST.CDS.456_mRNA, bin33_SPAdes_re-assembly_contigs.fa_assembly.RAST.CDS.1154, bin33_SPAdes_re-assembly_contigs.fa_assembly.RAST.CDS.543_mRNA, bin33_SPAdes_re-assembly_contigs.fa_assembly.RAST.CDS.543, bin33_SPAdes_re-assembly_contigs.fa_assembly.RAST.CDS.1154_mRNA, bin33_SPAdes_re-assembly_contigs.fa_assembly.RAST.CDS.1177_mRNA, bin33_SPAdes_re-assembly_contigs.fa_assembly.RAST.CDS.1177, bin33_SPAdes_re-assembly_contigs.fa_assembly.RAST.CDS.901_mRNA, bin33_SPAdes_re-assembly_contigs.fa_assembly.RAST.CDS.901, bin33_SPAdes_re-assembly_contigs.fa_assembly.RAST.CDS.900, bin33_SPAdes_re-assembly_contigs.fa_assembly.RAST.CDS.900_mRNA, bin33_SPAdes_re-assembly_contigs.fa_assembly.RAST.CDS.902_mRNA, bin33_SPAdes_re-assembly_contigs.fa_assembly.RAST.CDS.902, bin33_SPAdes_re-assembly_contigs.fa_assembly.RAST.CDS.666_mRNA, bin33_SPAdes_re-assembly_contigs.fa_assembly.RAST.CDS.981, bin33_SPAdes_re-assembly_contigs.fa_assembly.RAST.CDS.1156_mRNA, bin33_SPAdes_re-assembly_contigs.fa_assembly.RAST.CDS.1156, bin33_SPAdes_re-assembly_contigs.fa_assembly.RAST.CDS.981_mRNA, bin33_SPAdes_re-assembly_contigs.fa_assembly.RAST.CDS.666

Subsystem: Galactose metabolism